B. fragilis ATCC 25285 (complicatedZ/CGP): Pentose phosphate pathway
Organism: an organism or community that the file does not name
13 reactions and 12 genes.
The model file names no subsystems; reactions are grouped by the subsystem or pathway that their identifiers have in BiGG, VMH, KEGG or MetaCyc, so a group may be only a fragment of its pathway.

1. 6-Phospho-D-glucono-1,5-lactone lactonohydrolase, EC 3.1.1.31
   H2O + 6-phospho-D-glucono-1-5-lactone => H+ + 6-Phospho-D-gluconate  (cytosol)
   Genes: IDFEBDIA_01852

2. 6-Phospho-D-gluconate:NADP+ 2-oxidoreductase (decarboxylating), EC 1.1.1.351, 1.1.1.44
   NADP + 6-Phospho-D-gluconate => NADPH + CO2 + D-Ribulose5-phosphate  (cytosol)
   Genes: IDFEBDIA_01850

3. D-ribose-5-phosphate aldose-ketose-isomerase, EC 5.3.1.6
   ribose-5-phosphate <=> D-Ribulose5-phosphate  (cytosol)
   Genes: IDFEBDIA_01579

4. D-Ribulose-5-phosphate 3-epimerase, EC 5.1.3.1
   D-Ribulose5-phosphate <=> D-Xylulose5-phosphate  (cytosol)
   Genes: IDFEBDIA_03681

5. Sedoheptulose-7-phosphate:D-glyceraldehyde-3-phosphate glycolaldehyde transferase, EC 2.2.1.1
   Glyceraldehyde3-phosphate + Sedoheptulose7-phosphate <=> ribose-5-phosphate + D-Xylulose5-phosphate  (cytosol)
   Genes: IDFEBDIA_01580

6. D-Ribose 1,5-phosphomutase, EC 5.4.2.2, 5.4.2.7
   Ribose 1-phosphate <=> ribose-5-phosphate  (cytosol)
   Genes: IDFEBDIA_01346

7. ATP:D-ribose-5-phosphate diphosphotransferase, EC 2.7.6.1
   ATP + ribose-5-phosphate <=> AMP + H+ + PRPP  (cytosol)
   Genes: IDFEBDIA_02218

8. 2-deoxy-D-ribose-5-phosphate acetaldehyde-lyase (D-glyceraldehyde-3-phosphate-forming), EC 4.1.2.4
   deoxyribose-5-phosphate <=> Acetaldehyde + Glyceraldehyde3-phosphate  (cytosol)
   Genes: IDFEBDIA_00103

9. 2-dehydro-3-deoxy-D-gluconate-6-phosphate D-glyceraldehyde-3-phosphate-lyase, EC 4.1.2.-, 4.1.2.14
   2-Keto-3-deoxy-6-phosphogluconate <=> Pyruvate + Glyceraldehyde3-phosphate  (cytosol)
   Genes: IDFEBDIA_02700

10. sedoheptulose-7-phosphate:D-glyceraldehyde-3-phosphate glyceronetransferase, EC 2.2.1.2
   Glyceraldehyde3-phosphate + Sedoheptulose7-phosphate <=> D-fructose-6-phosphate + D-Erythrose4-phosphate  (cytosol)
   Genes: IDFEBDIA_03070

11. ATP:D-ribose 5-phosphotransferase, EC 2.7.1.15
   ATP + D-Ribose => ADP + H+ + ribose-5-phosphate  (cytosol)
   Genes: IDFEBDIA_04228

12. ATP:2-dehydro-3-deoxy-D-gluconate 6-phosphotransferase, EC 2.7.1.178, 2.7.1.45
   ATP + 2-keto-3-deoxygluconate => ADP + H+ + 2-Keto-3-deoxy-6-phosphogluconate  (cytosol)
   Genes: IDFEBDIA_02701

13. Deoxyribokinase, EC 2.7.1.15
   ADP + H+ + deoxyribose-5-phosphate <=> ATP + Thyminose  (cytosol)
   Genes: IDFEBDIA_04228